Alternate Carbon Metabolism in Filifactor alocis ATCC 35896
Subsystem of EMBL GEMs Filifactor alocis ATCC 35896, a genome-scale metabolic model of Filifactor alocis ATCC 35896. It holds 21 reactions and 13 genes.
The model file names no subsystems; reactions are grouped by the subsystem or pathway that their identifiers have in BiGG, VMH, KEGG or MetaCyc, so a group may be only a fragment of its pathway.

1. N-acetyl-D-mannosamine kinase, EC 2.7.1.60
   N-Acetyl-D-mannosamine + ATP -> N-Acetyl-D-mannosamine 6-phosphate + ADP + H+  (cytosol)
   Genes: hprK [WP_014261856_1]

2. N-acetylmannosamine 6-phosphate epimerase, EC 5.1.3.9
   N-Acetyl-D-mannosamine 6-phosphate <-> N-Acetyl-D-glucosamine 6-phosphate  (cytosol)

3. L-fucose isomerase, EC 5.3.1.3
   D Arabinose <-> D-Ribulose  (cytosol)
   Genes: mutS [WP_014262612_1]

4. Arginine deiminase, EC 3.5.3.6
   L-Arginine + H2O -> L-Citrulline + Ammonium  (cytosol)
   Genes: WP_014262361.1 or HMPREF0389_RS04900 [WP_014262586_1]

5. Deoxyribokinase, EC 2.7.1.15
   ATP + Deoxyribose -> 2-Deoxy-D-ribose 5-phosphate + ADP + H+  (cytosol)
   Genes: rbsK [WP_014262016_1]

6. Deoxyribose-phosphate aldolase, EC 4.1.2.4
   2-Deoxy-D-ribose 5-phosphate -> Acetaldehyde + Glyceraldehyde 3-phosphate  (cytosol)
   Genes: deoC [WP_014262997_1]

7. Aldehyde dehydrogenase (acetaldehyde, NAD), EC 1.2.1.5
   Acetaldehyde + H2O + Nicotinamide adenine dinucleotide -> Acetate + 2 H+ + Nicotinamide adenine dinucleotide - reduced  (cytosol)
   Genes: HMPREF0389_RS07415 [WP_014263013_1]

8. Beta-fructofuranosidase, EC 3.2.1.26
   H2O + Sucrose 6-phosphate -> D-Fructose + D-Glucose 6-phosphate  (cytosol)

9. Hexokinase (D-fructose:ATP), EC 2.7.1.4
   ATP + D-Fructose -> ADP + D-Fructose 6-phosphate + H+  (cytosol)

10. Phosphoglucomutase, EC 5.4.2.5
   D-Glucose 1-phosphate <-> D-Glucose 6-phosphate  (cytosol)

11. Glycerol-3-phosphate dehydrogenase (NADP), EC 1.1.1.94
   Glycerol 3-phosphate + Nicotinamide adenine dinucleotide phosphate <-> Dihydroxyacetone phosphate + H+ + Nicotinamide adenine dinucleotide phosphate - reduced  (cytosol)
   Genes: HMPREF0389_RS05970 [WP_014262729_1]

12. Glycerol dehydrogenase, EC 1.1.1.6
   Glycerol + Nicotinamide adenine dinucleotide -> Dihydroxyacetone + H+ + Nicotinamide adenine dinucleotide - reduced  (cytosol)
   Genes: HMPREF0389_RS05720 [WP_014262679_1]

13. 3-hydroxyadipyl-CoA dehydrogenase (NAD+), EC 1.1.1.35
   (3S)-3-Hydroxyadipyl-CoA + Nicotinamide adenine dinucleotide <-> H+ + Nicotinamide adenine dinucleotide - reduced + 3-Oxoadipyl-CoA  (cytosol)

14. Hydroxypyruvate reductase (NADH), EC 1.1.1.81
   H+ + Hydroxypyruvate + Nicotinamide adenine dinucleotide - reduced -> (R)-Glycerate + Nicotinamide adenine dinucleotide  (cytosol)
   Genes: HMPREF0389_RS00015 [WP_014261685_1]

15. Lacaldehyde reductase (S-propane-1,2-diol forming), EC 1.1.1.77
   H+ + L-Lactaldehyde + Nicotinamide adenine dinucleotide - reduced <-> (S)-Propane-1,2-diol + Nicotinamide adenine dinucleotide  (cytosol)
   Genes: HMPREF0389_RS07415 [WP_014263013_1]

16. Phosphomannomutase, EC 5.4.2.8
   D-Mannose 1-phosphate <-> D-Mannose 6-phosphate  (cytosol)
   Genes: HMPREF0389_RS06760 [WP_014262884_1]

17. Ribokinase, EC 2.7.1.15
   ATP + D-Ribose -> ADP + H+ + Alpha-D-Ribose 5-phosphate  (cytosol)
   Genes: rbsK [WP_014262016_1]

18. Taurine dioxygenase, EC 1.14.11.17
   2-Oxoglutarate + O2 + Taurine -> Aminoacetaldehyde + CO2 + H+ + Sulfite + Succinate  (cytosol)

19. Acetate-CoA ligase (ADP-forming), EC 6.2.1.13
   ATP + Coenzyme A + Propionate (n-C3:0) -> ADP + Phosphate + Propanoyl-CoA  (cytosol)

20. Phosphate acetyltransferase, EC 2.3.1.8
   Phosphate + Propanoyl-CoA -> Coenzyme A + Propanoyl phosphate  (cytosol)
   Genes: pta [WP_014262932_1]

21. Propionate kinase, EC 2.7.2.15
   ADP + Propanoyl phosphate <-> ATP + Propionate (n-C3:0)  (cytosol)
   Genes: HMPREF0389_RS03230 [WP_014262292_1]

Genes: HMPREF0389_RS07415, hprK, mutS, WP_014262361.1, HMPREF0389_RS04900, rbsK, deoC, HMPREF0389_RS05970, HMPREF0389_RS05720, HMPREF0389_RS00015, HMPREF0389_RS06760, HMPREF0389_RS03230, pta